A KEGG organism pathway
Organism: Pedobacter sp. WC2423 (Prokaryotes > Bacteria > Bacteroidota > Pedobacter)
The steps and any description are KEGG's general ones. This genome's genes are matched to them by orthology.
Only part of this genome's gene assignments is listed here. (part 3 of 4)

## Further reactions
2,5-Diaminopyrimidine nucleoside triphosphate <=> 2,5-Diamino-6-(5'-triphosphoryl-3',4'-trihydroxy-2'-oxopentyl)-amino-4-oxopyrimidine (R05048, EC 3.5.4.16). Catalysed by GTP cyclohydrolase IA: folE.
2,5-Diamino-6-(5'-triphosphoryl-3',4'-trihydroxy-2'-oxopentyl)-amino-4-oxopyrimidine <=> 7,8-Dihydroneopterin 3'-triphosphate. 7,8-Dihydroneopterin 3'-triphosphate + H2O <=> 2,5-Diamino-6-(5'-triphosphoryl-3',4'-trihydroxy-2'-oxopentyl)-amino-4-oxopyrimidine (R04639, EC 3.5.4.16). Catalysed by GTP cyclohydrolase IA: folE.
6-(Hydroxymethyl)-7,8-dihydropterin <=> 6-Hydroxymethyl-7,8-dihydropterin diphosphate. ATP + 6-(Hydroxymethyl)-7,8-dihydropterin <=> AMP + 6-Hydroxymethyl-7,8-dihydropterin diphosphate (R03503, EC 2.7.6.3). Catalysed by 2-amino-4-hydroxy-6-hydroxymethyldihydropteridine diphosphokinase: folK (AB3G38_11215).
6-(Hydroxymethyl)-7,8-dihydropterin <=> Dihydropteroate. 6-(Hydroxymethyl)-7,8-dihydropterin + 4-Aminobenzoate <=> Dihydropteroate + H2O (R03066, EC 2.5.1.15). Catalysed by dihydropteroate synthase: folP (AB3G38_13940).
6-Hydroxymethyl-7,8-dihydropterin diphosphate <=> Dihydropteroate. 6-Hydroxymethyl-7,8-dihydropterin diphosphate + 4-Aminobenzoate <=> Diphosphate + Dihydropteroate (R03067, EC 2.5.1.15). Catalysed by dihydropteroate synthase: folP.
Uroporphyrinogen III <=> Precorrin 2. 2 S-Adenosyl-L-methionine + Uroporphyrinogen III <=> 2 S-Adenosyl-L-homocysteine + Precorrin 2 (R03194, EC 2.1.1.107). Catalysed by uroporphyrin-III C-methyltransferase: cobA (AB3G38_14500), cobA (AB3G38_24925).
15-cis-Phytoene <=> all-trans-Phytofluene. 15-cis-Phytoene + Acceptor <=> all-trans-Phytofluene + Reduced acceptor (R09692, EC 1.3.99.28, 1.3.99.29, 1.3.99.31). Catalysed by phytoene desaturase: crtI (AB3G38_04075).
all-trans-Phytofluene <=> all-trans-zeta-Carotene. all-trans-Phytofluene + Acceptor <=> all-trans-zeta-Carotene + Reduced acceptor (R04787, EC 1.3.99.28, 1.3.99.29, 1.3.99.31). Catalysed by phytoene desaturase: crtI.
all-trans-zeta-Carotene <=> all-trans-Neurosporene. all-trans-zeta-Carotene + Reduced acceptor + Oxygen <=> all-trans-Neurosporene + 2 H2O + Acceptor (R04798, EC 1.3.99.26, 1.3.99.28, 1.3.99.31). Catalysed by phytoene desaturase: crtI.
all-trans-Neurosporene <=> Lycopene. all-trans-Neurosporene + Reduced acceptor + Oxygen <=> Lycopene + Acceptor + 2 H2O (R04800, EC 1.3.99.26, 1.3.99.31). Catalysed by phytoene desaturase: crtI.
Glycine <=> L-Serine. 5,10-Methylenetetrahydrofolate + Glycine + H2O <=> Tetrahydrofolate + L-Serine (R00945, EC 2.1.2.1). Catalysed by glycine hydroxymethyltransferase: glyA (AB3G38_14965).
UDP-N-acetyl-alpha-D-glucosamine <=> UDP-3-O-(3-hydroxytetradecanoyl)-N-acetylglucosamine. (3R)-3-Hydroxytetradecanoyl-[acyl-carrier protein] + UDP-N-acetyl-alpha-D-glucosamine <=> Acyl-carrier protein + UDP-3-O-(3-hydroxytetradecanoyl)-N-acetylglucosamine (R04567, EC 2.3.1.129). Catalysed by UDP-N-acetylglucosamine acyltransferase: lpxA (AB3G38_16745).
UDP-3-O-(3-hydroxytetradecanoyl)-D-glucosamine <=> UDP-2,3-bis(3-hydroxytetradecanoyl)glucosamine. UDP-3-O-(3-hydroxytetradecanoyl)-D-glucosamine + (3R)-3-Hydroxytetradecanoyl-[acyl-carrier protein] <=> UDP-2,3-bis(3-hydroxytetradecanoyl)glucosamine + Acyl-carrier protein (R04550, EC 2.3.1.191). Catalysed by UDP-3-O-[3-hydroxymyristoyl] glucosamine N-acyltransferase: lpxD (AB3G38_16755).
UDP-2,3-bis(3-hydroxytetradecanoyl)glucosamine + Lipid X <=> Lipid A disaccharide. UDP-2,3-bis(3-hydroxytetradecanoyl)glucosamine + Lipid X <=> UDP + Lipid A disaccharide (R04606, EC 2.4.1.182). Catalysed by lipid-A-disaccharide synthase: lpxB (AB3G38_13355).
Lipid A disaccharide <=> 2,3,2'3'-Tetrakis(3-hydroxytetradecanoyl)-D-glucosaminyl-1,6-beta-D-glucosamine 1,4'-bisphosphate. ATP + Lipid A disaccharide <=> ADP + 2,3,2'3'-Tetrakis(3-hydroxytetradecanoyl)-D-glucosaminyl-1,6-beta-D-glucosamine 1,4'-bisphosphate (R04657, EC 2.7.1.130). Catalysed by tetraacyldisaccharide 4'-kinase: lpxK (AB3G38_19730).
Malonyl-[acp] methyl ester <=> 3-Ketoglutaryl-[acp] methyl ester. Malonyl-[acp] methyl ester + Malonyl-[acyl-carrier protein] <=> 3-Ketoglutaryl-[acp] methyl ester + CO2 + Acyl-carrier protein (R10115, EC 2.3.1.179). Catalysed by 3-oxoacyl-[acyl-carrier-protein] synthase II: fabF.
3-Ketoglutaryl-[acp] methyl ester <=> 3-Hydroxyglutaryl-[acp] methyl ester. 3-Ketoglutaryl-[acp] methyl ester + NADPH + H+ <=> 3-Hydroxyglutaryl-[acp] methyl ester + NADP+ (R10116, EC 1.1.1.100). Catalysed by 3-oxoacyl-[acyl-carrier protein] reductase: AB3G38_00855, AB3G38_23945.
Glutaryl-[acp] methyl ester <=> 3-Ketopimeloyl-[acp] methyl ester. Glutaryl-[acp] methyl ester + Malonyl-[acyl-carrier protein] <=> 3-Ketopimeloyl-[acp] methyl ester + CO2 + Acyl-carrier protein (R10119, EC 2.3.1.179). Catalysed by 3-oxoacyl-[acyl-carrier-protein] synthase II: fabF.
3-Ketopimeloyl-[acp] methyl ester <=> 3-Hydroxypimeloyl-[acp] methyl ester. 3-Ketopimeloyl-[acp] methyl ester + NADPH + H+ <=> 3-Hydroxypimeloyl-[acp] methyl ester + NADP+ (R10120, EC 1.1.1.100). Catalysed by 3-oxoacyl-[acyl-carrier protein] reductase: AB3G38_00855, AB3G38_23945.
2,5-Diamino-6-(5-phospho-D-ribosylamino)pyrimidin-4(3H)-one <=> 5-Amino-6-(5'-phosphoribosylamino)uracil. 2,5-Diamino-6-(5-phospho-D-ribosylamino)pyrimidin-4(3H)-one + H2O <=> 5-Amino-6-(5'-phosphoribosylamino)uracil + Ammonia (R03459, EC 3.5.4.26). Catalysed by diaminohydroxyphosphoribosylaminopyrimidine deaminase / 5-amino-6-(5-phosphoribosylamino)uracil reductase: ribD (AB3G38_05120).
5-Amino-6-(5'-phosphoribosylamino)uracil <=> 5-Amino-6-(5'-phospho-D-ribitylamino)uracil. 5-Amino-6-(5'-phospho-D-ribitylamino)uracil + NADP+ <=> 5-Amino-6-(5'-phosphoribosylamino)uracil + NADPH + H+ (R03458, EC 1.1.1.193). Catalysed by diaminohydroxyphosphoribosylaminopyrimidine deaminase / 5-amino-6-(5-phosphoribosylamino)uracil reductase: ribD.
D-Ribulose 5-phosphate <=> L-3,4-Dihydroxybutan-2-one 4-phosphate. D-Ribulose 5-phosphate <=> L-3,4-Dihydroxybutan-2-one 4-phosphate + Formate (R07281, EC 4.1.99.12). Catalysed by 3,4-dihydroxy 2-butanone 4-phosphate synthase: ribB (AB3G38_21855).
5-Amino-6-(1-D-ribitylamino)uracil + L-3,4-Dihydroxybutan-2-one 4-phosphate <=> 6,7-Dimethyl-8-(D-ribityl)lumazine. 5-Amino-6-(1-D-ribitylamino)uracil + L-3,4-Dihydroxybutan-2-one 4-phosphate <=> 6,7-Dimethyl-8-(D-ribityl)lumazine + 2 H2O + Orthophosphate (R04457, EC 2.5.1.78). Catalysed by 6,7-dimethyl-8-ribityllumazine synthase: ribH (AB3G38_19245).
L-Tyrosine <=> Iminoglycine. L-Tyrosine + S-Adenosyl-L-methionine + Reduced acceptor <=> Iminoglycine + 4-Cresol + 5'-Deoxyadenosine + L-Methionine + Acceptor (R10246, EC 4.1.99.19). Catalysed by 2-iminoacetate synthase: thiH (AB3G38_21910).
Demethylmenaquinol <=> Menaquinol. Demethylmenaquinol + S-Adenosyl-L-methionine <=> Menaquinol + S-Adenosyl-L-homocysteine (R09736, EC 2.1.1.163). Catalysed by demethylmenaquinone methyltransferase / 2-methoxy-6-polyprenyl-1,4-benzoquinol methylase: ubiE (AB3G38_20795).
2-Methoxy-6-all-trans-polyprenyl-1,4-benzoquinol <=> 5-Methoxy-2-methyl-3-(all-trans-polyprenyl)benzene-1,4-diol. S-Adenosyl-L-methionine + 2-Methoxy-6-all-trans-polyprenyl-1,4-benzoquinol <=> S-Adenosyl-L-homocysteine + 5-Methoxy-2-methyl-3-(all-trans-polyprenyl)benzene-1,4-diol (R09737, EC 2.1.1.201). Catalysed by demethylmenaquinone methyltransferase / 2-methoxy-6-polyprenyl-1,4-benzoquinol methylase: ubiE.
Adenosyl cobyrinate hexaamide <=> Adenosyl cobinamide. ATP + Adenosyl cobyrinate hexaamide + (R)-1-Aminopropan-2-ol <=> ADP + Orthophosphate + Adenosyl cobinamide (R07302, EC 6.3.1.10). Catalysed by adenosylcobinamide-phosphate synthase: cbiB (AB3G38_08555).
Adenosyl cobyrinate hexaamide <=> Adenosyl cobinamide phosphate. Adenosyl cobyrinate hexaamide + D-1-Aminopropan-2-ol O-phosphate + ATP <=> Adenosyl cobinamide phosphate + ADP + Orthophosphate (R06529, EC 6.3.1.10). Catalysed by adenosylcobinamide-phosphate synthase: cbiB.
Dimethylbenzimidazole <=> N1-(5-Phospho-alpha-D-ribosyl)-5,6-dimethylbenzimidazole. Nicotinate D-ribonucleotide + Dimethylbenzimidazole <=> Nicotinate + N1-(5-Phospho-alpha-D-ribosyl)-5,6-dimethylbenzimidazole + H+ (R04148, EC 2.4.2.21). Catalysed by nicotinate-nucleotide--dimethylbenzimidazole phosphoribosyltransferase: cobT (AB3G38_08510).
N1-(5-Phospho-alpha-D-ribosyl)-5,6-dimethylbenzimidazole <=> alpha-Ribazole. N1-(5-Phospho-alpha-D-ribosyl)-5,6-dimethylbenzimidazole + H2O <=> alpha-Ribazole + Orthophosphate (R04594, EC 3.1.3.73). Catalysed by alpha-ribazole phosphatase: cobC (AB3G38_08500).
p-Tolualdehyde <=> Toluate. p-Tolualdehyde + NADP+ + H2O <=> Toluate + NADPH + H+ (R05289, EC 1.2.1.28). Catalysed by benzaldehyde dehydrogenase (NAD): AB3G38_11800.
2-Methylbenzaldehyde <=> o-Toluate. 2-Methylbenzaldehyde + NADP+ + H2O <=> o-Toluate + NADPH + H+ (R05663, EC 1.2.1.28). Catalysed by benzaldehyde dehydrogenase (NAD): AB3G38_11800.
3-Methylbenzaldehyde <=> m-Methylbenzoate. 3-Methylbenzaldehyde + NADP+ + H2O <=> m-Methylbenzoate + NADPH + H+ (R05664, EC 1.2.1.28). Catalysed by benzaldehyde dehydrogenase (NAD): AB3G38_11800.
3,4-Dihydroxy-L-phenylalanine <=> 4,5-seco-Dopa. 3,4-Dihydroxy-L-phenylalanine + Oxygen <=> 4,5-seco-Dopa (R08836, EC 1.13.11.-). Catalysed by 4,5-DOPA dioxygenase extradiol: ygiD (AB3G38_16690).
Coproporphyrin III <=> Fe-coproporphyrin III. Fe-coproporphyrin III + 2 H+ <=> Coproporphyrin III + Fe2+ (R11329, EC 4.99.1.9). Catalysed by protoporphyrin/coproporphyrin ferrochelatase: hemH.
3-Hydroxy-L-kynurenine <=> 3-Hydroxyanthranilate. 3-Hydroxy-L-kynurenine + H2O <=> 3-Hydroxyanthranilate + L-Alanine (R02668, EC 3.7.1.3). Catalysed by kynureninase: kynU (AB3G38_07975).
3-Methylglutaconyl-CoA <=> (S)-3-Hydroxy-3-methylglutaryl-CoA. (S)-3-Hydroxy-3-methylglutaryl-CoA <=> 3-Methylglutaconyl-CoA + H2O (R02085, EC 4.2.1.18). Catalysed by methylglutaconyl-CoA hydratase: AB3G38_09190.
Indoleglycerol phosphate <=> Indole. Indoleglycerol phosphate <=> Indole + D-Glyceraldehyde 3-phosphate (R02340, EC 4.2.1.20). Catalysed by tryptophan synthase alpha chain: trpA (AB3G38_10895).
Pantetheine 4'-phosphate <=> Dephospho-CoA. ATP + Pantetheine 4'-phosphate <=> Diphosphate + Dephospho-CoA (R03035, EC 2.7.7.3). Catalysed by pantetheine-phosphate adenylyltransferase: coaD (AB3G38_22655).
2-Dehydro-3-deoxy-D-arabino-heptonate 7-phosphate <=> 3-Dehydroquinate. 2-Dehydro-3-deoxy-D-arabino-heptonate 7-phosphate <=> 3-Dehydroquinate + Orthophosphate (R03083, EC 4.2.3.4). Catalysed by 3-dehydroquinate synthase: aroB (AB3G38_22890).
3-Dehydroquinate <=> 3-Dehydroshikimate. 3-Dehydroquinate <=> 3-Dehydroshikimate + H2O (R03084, EC 4.2.1.10). Catalysed by 3-dehydroquinate dehydratase II: aroQ (AB3G38_05135).
Shikimate 3-phosphate <=> 5-O-(1-Carboxyvinyl)-3-phosphoshikimate. Phosphoenolpyruvate + Shikimate 3-phosphate <=> Orthophosphate + 5-O-(1-Carboxyvinyl)-3-phosphoshikimate (R03460, EC 2.5.1.19). Catalysed by 3-phosphoshikimate 1-carboxyvinyltransferase: aroA (AB3G38_22870).
5-O-(1-Carboxyvinyl)-3-phosphoshikimate <=> Chorismate. 5-O-(1-Carboxyvinyl)-3-phosphoshikimate <=> Chorismate + Orthophosphate (R01714, EC 4.2.3.5). Catalysed by chorismate synthase: aroC (AB3G38_22865).
Acetate <=> Acetyl-CoA. ATP + Acetate + CoA <=> AMP + Diphosphate + Acetyl-CoA (R00235, EC 6.2.1.1). Catalysed by acetyl-CoA synthetase: acs (AB3G38_13400).
L-Gulonate <=> L-Gulono-1,4-lactone. L-Gulono-1,4-lactone + H2O <=> L-Gulonate (R02933, EC 3.1.1.17). Catalysed by gluconolactonase: AB3G38_24080.
5,10-Methylenetetrahydrofolate <=> 5-Methyltetrahydrofolate. 5-Methyltetrahydrofolate + NAD+ <=> 5,10-Methylenetetrahydrofolate + NADH + H+ (R07168, EC 1.5.1.54). Catalysed by methylenetetrahydrofolate reductase (NADH): metF (AB3G38_14690).
2-Oxo-3-hydroxy-4-phosphobutanoate <=> O-Phospho-4-hydroxy-L-threonine. O-Phospho-4-hydroxy-L-threonine + 2-Oxoglutarate <=> 2-Oxo-3-hydroxy-4-phosphobutanoate + L-Glutamate (R05085, EC 2.6.1.52). Catalysed by phosphoserine aminotransferase: serC.
Pyridoxine phosphate <=> Pyridoxal phosphate. Pyridoxine phosphate + Oxygen <=> Hydrogen peroxide + Pyridoxal phosphate (R00278, EC 1.4.3.5). Catalysed by pyridoxamine 5'-phosphate oxidase: pdxH (AB3G38_03800).
IMP <=> Inosine. IMP + H2O <=> Inosine + Orthophosphate (R01126, EC 3.1.3.5). Catalysed by 5'/3'-nucleotidase: surE (AB3G38_13365).
AMP <=> Adenosine. AMP + H2O <=> Adenosine + Orthophosphate (R00183, EC 3.1.3.5). Catalysed by 5'/3'-nucleotidase: surE.
Thiamin monophosphate <=> Thiamine. Thiamin monophosphate + H2O <=> Thiamine + Orthophosphate (R02135, EC 3.1.3.100). Catalysed by ribosome biogenesis GTPase / thiamine phosphate phosphatase: rsgA (AB3G38_14715).
UDP-N-acetyl-alpha-D-glucosamine <=> UDP-2-acetamido-2,6-dideoxy-beta-L-arabino-hexos-4-ulose. UDP-N-acetyl-alpha-D-glucosamine <=> UDP-2-acetamido-2,6-dideoxy-beta-L-arabino-hexos-4-ulose + H2O (R09697, EC 4.2.1.115). Catalysed by UDP-N-acetylglucosamine 4,6-dehydratase: pseB (AB3G38_15180).
2-trans,6-trans-Farnesal <=> Farnesoic acid. 2-trans,6-trans-Farnesal + NAD+ + H2O <=> Farnesoic acid + NADH + H+ (R08146, EC 1.2.1.3). Catalysed by aldehyde dehydrogenase (NAD+): AB3G38_03965.
Orotate + 5-Phospho-alpha-D-ribose 1-diphosphate <=> Orotidine 5'-phosphate. Orotidine 5'-phosphate + Diphosphate <=> Orotate + 5-Phospho-alpha-D-ribose 1-diphosphate (R01870, EC 2.4.2.10). Catalysed by orotate phosphoribosyltransferase: pyrE (AB3G38_22645).
Orotidine 5'-phosphate <=> UMP. Orotidine 5'-phosphate <=> UMP + CO2 (R00965, EC 4.1.1.23). Catalysed by orotidine-5'-phosphate decarboxylase: pyrF (AB3G38_11195).
Amylose <=> Starch (R02110, EC 2.4.1.18). Catalysed by 1,4-alpha-glucan branching enzyme: glgB (AB3G38_12310).
1-alpha-D-[(1->4)-alpha-D-Glucosyl](n-1)-alpha-D-glucopyranoside <=> alpha,alpha-Trehalose. 1-alpha-D-[(1->4)-alpha-D-Glucosyl](n-1)-alpha-D-glucopyranoside + H2O <=> alpha,alpha-Trehalose + Maltodextrin (R11256, EC 3.2.1.141). Catalysed by maltooligosyltrehalose trehalohydrolase: treZ (AB3G38_04425).
L-Threonine <=> 2-Oxobutanoate. L-Threonine <=> 2-Oxobutanoate + Ammonia (R00996, EC 4.3.1.19). Catalysed by threonine dehydratase: ilvA (AB3G38_12810).
L-Cystathionine <=> L-Cysteine. L-Cystathionine + H2O <=> L-Cysteine + Ammonia + 2-Oxobutanoate (R01001, EC 4.4.1.1). Catalysed by cystathionine gamma-lyase: AB3G38_10505.
L-Serine <=> O-Acetyl-L-serine. L-Serine + Acetyl-CoA <=> O-Acetyl-L-serine + CoA (R00586, EC 2.3.1.30). Catalysed by serine O-acetyltransferase: epsC (AB3G38_00060).
dUTP <=> dUMP. dUTP + H2O <=> dUMP + Diphosphate (R02100, EC 3.6.1.23). Catalysed by dUTP diphosphatase: dut (AB3G38_14915).
2,4-Bis(acetamido)-2,4,6-trideoxy-beta-L-altropyranose <=> Pseudaminic acid. 2,4-Bis(acetamido)-2,4,6-trideoxy-beta-L-altropyranose + Phosphoenolpyruvate + H2O <=> Pseudaminic acid + Orthophosphate (R09841, EC 2.5.1.97). Catalysed by pseudaminic acid synthase: pseI (AB3G38_15150).
1-(2-Carboxyphenylamino)-1-deoxy-D-ribulose 5-phosphate <=> Indoleglycerol phosphate. 1-(2-Carboxyphenylamino)-1-deoxy-D-ribulose 5-phosphate <=> Indoleglycerol phosphate + CO2 + H2O (R03508, EC 4.1.1.48). Catalysed by indole-3-glycerol phosphate synthase: trpC (AB3G38_16060).
Indoleglycerol phosphate <=> L-Tryptophan. L-Serine + Indoleglycerol phosphate <=> L-Tryptophan + D-Glyceraldehyde 3-phosphate + H2O (R02722, EC 4.2.1.20). Catalysed by tryptophan synthase alpha chain: trpA.
(2R)-O-Phospho-3-sulfolactate <=> (2R)-3-Sulfolactate. (2R)-O-Phospho-3-sulfolactate + H2O <=> (2R)-3-Sulfolactate + Orthophosphate (R05789, EC 3.1.3.71). Catalysed by 2-phosphosulfolactate phosphatase: AB3G38_18640.
(2R)-3-Sulfolactate <=> 3-Sulfopyruvate. (2R)-3-Sulfolactate + NAD+ <=> 3-Sulfopyruvate + NADH + H+ (R07136, EC 1.1.1.37). Catalysed by malate dehydrogenase: mdh.
N-Acetylornithine <=> L-Ornithine. N-Acetylornithine + H2O <=> Acetate + L-Ornithine (R00669, EC 3.5.1.16). Catalysed by acetylornithine deacetylase: AB3G38_13155.
L-Arginine <=> L-Ornithine + Urea. L-Arginine + H2O <=> L-Ornithine + Urea (R00551, EC 3.5.3.1). Catalysed by arginase: rocF (AB3G38_00695).
L-Aspartate 4-semialdehyde <=> L-2,4-Diaminobutanoate. L-Glutamate + L-Aspartate 4-semialdehyde <=> 2-Oxoglutarate + L-2,4-Diaminobutanoate (R06977, EC 2.6.1.76). Catalysed by diaminobutyrate-2-oxoglutarate transaminase: ectB (AB3G38_01185).
D-Glucuronate <=> D-Fructuronate (R01482, EC 5.3.1.12). Catalysed by glucuronate isomerase: uxaC (AB3G38_04305), uxaC (AB3G38_07880).
L-Tyrosine <=> 3-(4-Hydroxyphenyl)pyruvate. L-Tyrosine + 2-Oxoglutarate <=> 3-(4-Hydroxyphenyl)pyruvate + L-Glutamate (R00734, EC 2.6.1.1, 2.6.1.9). Catalysed by aspartate aminotransferase: AB3G38_16325; histidinol-phosphate aminotransferase: hisC.
O-Phospho-L-homoserine <=> L-Threonine. O-Phospho-L-homoserine + H2O <=> L-Threonine + Orthophosphate (R01466, EC 4.2.3.1). Catalysed by threonine synthase: thrC (AB3G38_14700).
Dephospho-CoA <=> CoA. ATP + Dephospho-CoA <=> ADP + CoA (R00130, EC 2.7.1.24). Catalysed by dephospho-CoA kinase: coaE (AB3G38_22255).
D-Galacturonate <=> D-Tagaturonate (R01983, EC 5.3.1.12). Catalysed by glucuronate isomerase: uxaC.
GTP <=> (8S)-3',8-Cyclo-7,8-dihydroguanosine 5'-triphosphate. GTP + S-Adenosyl-L-methionine + Reduced acceptor <=> (8S)-3',8-Cyclo-7,8-dihydroguanosine 5'-triphosphate + 5'-Deoxyadenosine + L-Methionine + Acceptor (R09394, EC 4.1.99.22). Catalysed by GTP 3',8-cyclase: moaA (AB3G38_15275).
L-Serine <=> Pyruvate. L-Serine <=> Pyruvate + Ammonia (R00220, EC 4.3.1.19). Catalysed by threonine dehydratase: ilvA.
3-Aminopropanal <=> beta-Alanine. 3-Aminopropanal + NAD+ + H2O <=> beta-Alanine + NADH + H+ (R00904, EC 1.2.1.3). Catalysed by aldehyde dehydrogenase (NAD+): AB3G38_03965.
8-Amino-7-(carboxyamino)nonanoate <=> Dethiobiotin. 8-Amino-7-(carboxyamino)nonanoate + ATP <=> Dethiobiotin + ADP + Orthophosphate (R12934, EC 6.3.3.3). Catalysed by dethiobiotin synthetase: bioD.
L-Histidine <=> Hercynine. L-Histidine + 3 S-Adenosyl-L-methionine + H+ <=> Hercynine + 3 S-Adenosyl-L-homocysteine (R01169, EC 2.1.1.44). Catalysed by L-histidine Nalpha-methyltransferase: AB3G38_00410.
UMP <=> UDP. ATP + UMP <=> ADP + UDP (R00158, EC 2.7.4.22). Catalysed by uridylate kinase: pyrH (AB3G38_17460).
N4-Acetylaminobutanal <=> 4-Acetamidobutanoate. N4-Acetylaminobutanal + NAD+ + H2O <=> 4-Acetamidobutanoate + NADH + H+ (R05050, EC 1.2.1.3). Catalysed by aldehyde dehydrogenase (NAD+): AB3G38_03965.
D-Arabinose 5-phosphate <=> 3-Deoxy-D-manno-octulosonate 8-phosphate. 3-Deoxy-D-manno-octulosonate 8-phosphate + Orthophosphate <=> Phosphoenolpyruvate + D-Arabinose 5-phosphate + H2O (R03254, EC 2.5.1.55). Catalysed by 2-dehydro-3-deoxyphosphooctonate aldolase (KDO 8-P synthase): kdsA (AB3G38_05640).
Sulfate <=> Adenylyl sulfate. ATP + Sulfate <=> Diphosphate + Adenylyl sulfate (R00529, EC 2.7.7.4). Catalysed by sulfate adenylyltransferase subunit 2: cysD (AB3G38_24940).
2,5-Dioxopentanoate <=> 2-Oxoglutarate. 2,5-Dioxopentanoate + NADP+ + H2O <=> 2-Oxoglutarate + NADPH + H+ (R00264, EC 1.2.1.3). Catalysed by aldehyde dehydrogenase (NAD+): AB3G38_03965.
(S)-1-Pyrroline-5-carboxylate <=> L-Proline. L-Proline + NAD+ <=> (S)-1-Pyrroline-5-carboxylate + NADH + H+ (R01248, EC 1.5.1.2). Catalysed by pyrroline-5-carboxylate reductase: proC.
GMP <=> Guanosine. GMP + H2O <=> Guanosine + Orthophosphate (R01227, EC 3.1.3.5). Catalysed by 5'/3'-nucleotidase: surE.
4-Amino-5-hydroxymethyl-2-methylpyrimidine <=> 4-Amino-2-methyl-5-(phosphooxymethyl)pyrimidine. ATP + 4-Amino-5-hydroxymethyl-2-methylpyrimidine <=> ADP + 4-Amino-2-methyl-5-(phosphooxymethyl)pyrimidine (R03471, EC 2.7.1.49). Catalysed by hydroxymethylpyrimidine/phosphomethylpyrimidine kinase: thiD.
Chorismate <=> Prephenate (R01715, EC 5.4.99.5). Catalysed by chorismate mutase: AB3G38_22875.
Phenylpyruvate <=> L-Phenylalanine. L-Phenylalanine + 2-Oxoglutarate <=> Phenylpyruvate + L-Glutamate (R00694, EC 2.6.1.1, 2.6.1.9). Catalysed by aspartate aminotransferase: AB3G38_16325; histidinol-phosphate aminotransferase: hisC.
Benzaldehyde <=> Benzoate. Benzaldehyde + NAD+ + H2O <=> Benzoate + NADH + H+ (R01419, EC 1.2.1.28). Catalysed by benzaldehyde dehydrogenase (NAD): AB3G38_11800.
L-Glutamate 5-semialdehyde <=> L-Glutamate. L-Glutamate 5-semialdehyde + NADP+ + H2O <=> L-Glutamate + NADPH + H+ (R13148, EC 1.2.1.88). Catalysed by 1-pyrroline-5-carboxylate dehydrogenase: pruA (AB3G38_19725).
Hexadecanoic acid <=> Palmitoyl-CoA. ATP + Hexadecanoic acid + CoA <=> AMP + Palmitoyl-CoA + Diphosphate (R01280, EC 6.2.1.3). Catalysed by long-chain-fatty-acid---CoA ligase: AB3G38_24410.
Ubiquinone + NADH + H+ => Ubiquinol + NAD+. Ubiquinone + NADH + H+ + 4 H+ <=> Ubiquinol + NAD+ + 4 H+ (R11945, EC 7.1.1.2). Catalysed by NADH-quinone oxidoreductase subunit A: AB3G38_15630; NADH-quinone oxidoreductase subunit F: nuoF (AB3G38_15605); NADH-quinone oxidoreductase subunit H: nuoH (AB3G38_15595); NADH-quinone oxidoreductase subunit K: nuoK (AB3G38_15580); NADH-quinone oxidoreductase subunit L: nuoL (AB3G38_15575).
2-Oxoadipate <=> Glutaryl-CoA. 2-Oxoadipate + CoA + NAD+ <=> Glutaryl-CoA + CO2 + NADH + H+ (R01933, EC 1.2.1.-). Catalysed by dihydrolipoyl dehydrogenase: lpdA.
Malonyl-[acyl-carrier protein] + Hexadecanoyl-[acp] <=> 3-Oxostearoyl-[acp]. Hexadecanoyl-[acp] + Malonyl-[acyl-carrier protein] <=> 3-Oxostearoyl-[acp] + Acyl-carrier protein + CO2 (R07762, EC 2.3.1.179). Catalysed by 3-oxoacyl-[acyl-carrier-protein] synthase II: fabF.
3-Oxostearoyl-[acp] <=> (3R)-3-Hydroxyoctadecanoyl-[acyl-carrier protein]. 3-Oxostearoyl-[acp] + NADPH + H+ <=> (3R)-3-Hydroxyoctadecanoyl-[acyl-carrier protein] + NADP+ (R07763, EC 1.1.1.100). Catalysed by 3-oxoacyl-[acyl-carrier protein] reductase: AB3G38_00855, AB3G38_23945.
CoA <=> Acyl-carrier protein. CoA + Apo-[acyl-carrier protein] <=> Adenosine 3',5'-bisphosphate + Acyl-carrier protein (R01625, EC 2.7.8.-). Catalysed by 4'-phosphopantetheinyl transferase: AB3G38_18085.
Crotonoyl-CoA <=> Butanoyl-CoA. Butanoyl-CoA + NAD+ <=> Crotonoyl-CoA + NADH + H+ (R01171, EC 1.3.1.44). Catalysed by enoyl-[acyl-carrier protein] reductase / trans-2-enoyl-CoA reductase (NAD+): fabV.
L-Glutamate <=> L-Glutamine. L-Glutamine + H2O <=> L-Glutamate + Ammonia (R00256, EC 6.3.5.5). Catalysed by carbamoyl-phosphate synthase large subunit: carB; carbamoyl-phosphate synthase small subunit: carA.
2-Oxoglutaramate <=> 2-Oxoglutarate. 2-Oxoglutaramate + H2O <=> 2-Oxoglutarate + Ammonia (R00269, EC 3.5.1.3). Catalysed by omega-amidase: AB3G38_05600.
L-Glutamate <=> D-Glutamate (R00260, EC 5.1.1.3). Catalysed by glutamate racemase: murI (AB3G38_20855).
2-Oxoglutarate <=> L-Glutamate. 2 L-Glutamate + NADP+ <=> L-Glutamine + 2-Oxoglutarate + NADPH + H+ (R00114, EC 1.4.1.13). Catalysed by glutamate synthase (NADPH) large chain: gltB.
L-Glutamate <=> (S)-1-Pyrroline-5-carboxylate. (S)-1-Pyrroline-5-carboxylate + NAD+ + 2 H2O <=> L-Glutamate + NADH + H+ (R00707, EC 1.2.1.88). Catalysed by 1-pyrroline-5-carboxylate dehydrogenase: pruA.
(4R)-4-Hydroxy-2-oxoglutarate <=> L-erythro-4-Hydroxyglutamate. L-erythro-4-Hydroxyglutamate + 2-Oxoglutarate <=> (4R)-4-Hydroxy-2-oxoglutarate + L-Glutamate (R05052, EC 2.6.1.1). Catalysed by aspartate aminotransferase: AB3G38_16325.
L-erythro-4-Hydroxyglutamate <=> L-1-Pyrroline-3-hydroxy-5-carboxylate. L-1-Pyrroline-3-hydroxy-5-carboxylate + NAD+ + 2 H2O <=> L-erythro-4-Hydroxyglutamate + NADH + H+ (R04444, EC 1.2.1.88). Catalysed by 1-pyrroline-5-carboxylate dehydrogenase: pruA.
L-erythro-4-Hydroxyglutamate <=> L-1-Pyrroline-3-hydroxy-5-carboxylate. L-1-Pyrroline-3-hydroxy-5-carboxylate + NADP+ + 2 H2O <=> L-erythro-4-Hydroxyglutamate + NADPH + H+ (R04445, EC 1.2.1.88). Catalysed by 1-pyrroline-5-carboxylate dehydrogenase: pruA.
L-erythro-4-Hydroxyglutamate <=> L-4-Hydroxyglutamate semialdehyde. L-erythro-4-Hydroxyglutamate + NADH + H+ <=> L-4-Hydroxyglutamate semialdehyde + NAD+ + H2O (R05051, EC 1.2.1.88). Catalysed by 1-pyrroline-5-carboxylate dehydrogenase: pruA.
Glycine <=> L-2-Amino-3-oxobutanoic acid. Acetyl-CoA + Glycine <=> CoA + L-2-Amino-3-oxobutanoic acid (R00371, EC 2.3.1.29). Catalysed by glycine C-acetyltransferase: AB3G38_12360.
Acetate <=> Acetyl adenylate. ATP + Acetate <=> Diphosphate + Acetyl adenylate (R00316, EC 6.2.1.1). Catalysed by acetyl-CoA synthetase: acs.
Acetyl adenylate <=> Acetyl-CoA. Acetyl adenylate + CoA <=> AMP + Acetyl-CoA (R00236, EC 6.2.1.1). Catalysed by acetyl-CoA synthetase: acs.
Acetaldehyde <=> Acetate. Acetaldehyde + NAD+ + H2O <=> Acetate + NADH + H+ (R00710, EC 1.2.1.3). Catalysed by aldehyde dehydrogenase (NAD+): AB3G38_03965.
Acetaldehyde <=> Acetate. Acetaldehyde + NADP+ + H2O <=> Acetate + NADPH + H+ (R00711, EC 1.2.1.-). Catalysed by aldehyde dehydrogenase: AB3G38_20205.
Pyruvate <=> Acetyl-CoA. Pyruvate + CoA + NAD+ <=> Acetyl-CoA + CO2 + NADH + H+ (R00209, EC 1.2.1.104). Catalysed by pyruvate dehydrogenase E1 component subunit alpha: pdhA (AB3G38_17810); dihydrolipoyl dehydrogenase: lpdA; pyruvate dehydrogenase E2 component (dihydrolipoyllysine-residue acetyltransferase): AB3G38_17815.
Pyruvate <=> L-Cysteine. L-Cysteine + H2O <=> Hydrogen sulfide + Pyruvate + Ammonia (R00782, EC 4.4.1.1). Catalysed by cystathionine gamma-lyase: AB3G38_10505.
L-Cystine <=> Thiocysteine. L-Cystine + H2O <=> Pyruvate + Ammonia + Thiocysteine (R02408, EC 4.4.1.1). Catalysed by cystathionine gamma-lyase: AB3G38_10505.
L-Cysteate <=> 3-Sulfopyruvate. L-Cysteate + 2-Oxoglutarate <=> 3-Sulfopyruvate + L-Glutamate (R02433, EC 2.6.1.1). Catalysed by aspartate aminotransferase: AB3G38_16325.
Pyruvate <=> Acetate. Pyruvate + Ubiquinone + H2O <=> Acetate + Ubiquinol + CO2 (R03145, EC 1.2.5.1). Catalysed by pyruvate dehydrogenase (quinone): poxB (AB3G38_00595).
3-Sulfinylpyruvate <=> 3-Sulfino-L-alanine. 3-Sulfino-L-alanine + 2-Oxoglutarate <=> 3-Sulfinylpyruvate + L-Glutamate (R02619, EC 2.6.1.1). Catalysed by aspartate aminotransferase: AB3G38_16325.
Mercaptopyruvate <=> L-Cysteine. L-Cysteine + 2-Oxoglutarate <=> Mercaptopyruvate + Glutamate (R00896, EC 2.6.1.1). Catalysed by aspartate aminotransferase: AB3G38_16325.
Methylglyoxal <=> Hydroxyacetone. Methylglyoxal + NADPH + H+ <=> Hydroxyacetone + NADP+ (R02528, EC 1.1.1.-). Catalysed by NADP-dependent alcohol dehydrogenase: AB3G38_14460.
Phosphoenolpyruvate <=> Pyruvate. Nucleoside triphosphate + Pyruvate <=> NDP + Phosphoenolpyruvate (R02320, EC 2.7.1.40). Catalysed by pyruvate kinase: pyk.
Oxaloacetate <=> L-Aspartate. L-Aspartate + H2O + Oxygen <=> Oxaloacetate + Ammonia + Hydrogen peroxide (R00357, EC 1.4.3.16). Catalysed by L-aspartate oxidase: nadB.
2-Oxoglutarate <=> Succinyl-CoA. 2-Oxoglutarate + CoA + NAD+ <=> Succinyl-CoA + CO2 + NADH + H+ (R08549, EC 1.2.1.105). Catalysed by dihydrolipoyl dehydrogenase: lpdA.
(S)-Methylmalonate semialdehyde <=> Methylmalonate. (S)-Methylmalonate semialdehyde + NAD+ + H2O <=> Methylmalonate + NADH + H+ (R03869, EC 1.2.1.3). Catalysed by aldehyde dehydrogenase (NAD+): AB3G38_03965.
L-Phenylalanine <=> 2-Phenylacetamide. L-Phenylalanine + Oxygen <=> 2-Phenylacetamide + CO2 (R00698, EC 1.11.1.21). Catalysed by catalase-peroxidase: katG (AB3G38_22735).
Mandelonitrile <=> Prunasin. Prunasin + H2O <=> Mandelonitrile + D-Glucose (R02558, EC 3.2.1.21). Catalysed by beta-glucosidase: AB3G38_19955; beta-glucosidase: AB3G38_19770.
Prunasin <=> Amygdalin. Prunasin + D-Glucose <=> Amygdalin + H2O (R02985, EC 3.2.1.21). Catalysed by beta-glucosidase: AB3G38_19955; beta-glucosidase: AB3G38_19770.
Quercetin <=> Isoquercitrin. Isoquercitrin + H2O <=> Quercetin + beta-D-Glucose (R13065, EC 3.2.1.21). Catalysed by beta-glucosidase: AB3G38_19955; beta-glucosidase: AB3G38_19770.
4-Coumaryl alcohol <=> p-Hydroxyphenyl lignin (R04007, EC 1.11.1.21). Catalysed by catalase-peroxidase: katG.
Coniferyl alcohol <=> Guaiacyl lignin (R02596, EC 1.11.1.21). Catalysed by catalase-peroxidase: katG.
Sinapyl alcohol <=> Syringyl lignin (R03919, EC 1.11.1.21). Catalysed by catalase-peroxidase: katG.
Itaconate <=> Itaconyl-CoA. ATP + Itaconate + CoA <=> ADP + Orthophosphate + Itaconyl-CoA (R02404, EC 6.2.1.5). Catalysed by succinyl-CoA synthetase alpha subunit: sucD; succinyl-CoA synthetase beta subunit: sucC.

This pathway is Metabolic pathways - Pedobacter sp. WC2423.
KEGG pathway pedo01100
